One subsystem of blankName (saracardoso/Metabolic_Models), a genome-scale metabolic model of Homo sapiens: 13 reactions and 10 genes.

- 4(R),8-dimethyl-nonanoyl-CoA + FAD → 4(R),8-dimethyl-trans-2-nonenoyl-CoA + FADH2 in the mitochondria. MAR03522 (EC 1.3.8.7, 1.3.8.8), encoded by ACADL or ACADM. PMID 10407780, 9819701, 9469587, 10407780, 9819701, 9469587.
- 4(R),8-dimethyl-trans-2-nonenoyl-CoA + H2O → 3(S)-hydroxy-4(R),8-dimethyl-nonanoyl-CoA in the mitochondria. MAR03523 (EC 4.2.1.17), encoded by HADHA and EHHADH and ECHS1. PMID 10407780, 9819701, 9469587, 10407780, 9819701, 9469587.
- 3(S)-hydroxy-4(R),8-dimethyl-nonanoyl-CoA + NAD+ → 3-oxo-4(R),8-dimethyl-nonanoyl-CoA + H+ + NADH in the mitochondria. MAR03524 (EC 1.1.1.35, 1.1.1.211), encoded by HSD17B10 and HADHA and HADH. PMID 10407780, 9819701, 9469587, 10407780, 9819701, 9469587.
- 3-oxo-4(R),8-dimethyl-nonanoyl-CoA + CoA → 2(R),6-dimethyl-heptanoyl-CoA + acetyl-CoA in the mitochondria. MAR03525 (EC 2.3.1.16, 1.1.1.211), encoded by HADHA and HADHB and ACAA2. PMID 10407780, 9819701, 9469587, 10407780, 9819701, 9469587.
- 2(R),6-dimethyl-heptanoyl-CoA → 2(S),6-dimethyl-heptanoyl-CoA in the mitochondria. MAR03526 (EC 5.1.99.4), encoded by AMACR. PMID 10407780, 9819701, 9469587, 10407780, 9819701, 9469587.
- 2(S),6-dimethyl-heptanoyl-CoA + FAD → 2,6-dimethyl-trans-2-heptenoyl-CoA + FADH2 in the mitochondria. MAR03527 (EC 1.3.8.7, 1.3.8.8), encoded by ACADL or ACADM. PMID 10407780, 9819701, 9469587, 9819701, 9469587, 10407780.
- 2,6-dimethyl-trans-2-heptenoyl-CoA + H2O → 3(S)-hydroxy-2(S),6-dimethyl-heptanoyl-CoA in the mitochondria. MAR03528 (EC 4.2.1.17), encoded by HADHA and EHHADH and ECHS1. PMID 9469587, 10407780, 9819701, 9469587, 10407780, 9819701.
- 3(S)-hydroxy-2(S),6-dimethyl-heptanoyl-CoA + NAD+ → 3-oxo-(2S)-methylisocapryloyl-CoA + H+ + NADH in the mitochondria. MAR03529 (EC 1.1.1.35, 1.1.1.211), encoded by HSD17B10 and HADHA and HADH. PMID 10407780, 9819701, 9469587, 10407780, 9819701, 9469587.
- 3-oxo-(2S)-methylisocapryloyl-CoA + CoA → 4-methyl-pentanoyl-CoA + propanoyl-CoA in the mitochondria. MAR03530 (EC 2.3.1.16, 1.1.1.211), encoded by HADHA and HADHB and ACAA2. PMID 10407780, 9819701, 9469587, 10407780, 9819701, 9469587.
- 4-methyl-pentanoyl-CoA + FAD → 4-methyl-trans-2-pentenoyl-CoA + FADH2 in the mitochondria. MAR03531 (EC 1.3.8.7, 1.3.8.8), encoded by ACADL or ACADM. PMID 9469587, 9819701, 9819701, 10407780, 10407780, 9469587.
- 4-methyl-trans-2-pentenoyl-CoA + H2O → 3(S)-hydroxy-4-methyl-pentanoyl-CoA in the mitochondria. MAR03532 (EC 4.2.1.17), encoded by HADHA and EHHADH and ECHS1. PMID 10407780, 9819701, 9469587, 10407780, 9819701, 9469587.
- 3(S)-hydroxy-4-methyl-pentanoyl-CoA + NAD+ → 3-oxo-4-methyl-pentanoyl-CoA + H+ + NADH in the mitochondria. MAR03533 (EC 1.1.1.35, 1.1.1.211), encoded by HSD17B10 and HADHA and HADH. PMID 10407780, 9819701, 9469587, 10407780, 9819701, 9469587.
- 3-oxo-4-methyl-pentanoyl-CoA + CoA → acetyl-CoA + isobutyryl-CoA in the mitochondria. MAR03534 (EC 2.3.1.16, 1.1.1.211), encoded by HADHA and HADHB and ACAA2. PMID 10407780, 9819701, 9469587, 10407780, 9819701, 9469587.

Genes: ACADL, ACADM, HADHA, EHHADH, ECHS1, HSD17B10, HADH, HADHB, ACAA2, AMACR

Subsystem: Beta oxidation of branched-chain fatty acids (mitochondrial)